One subsystem of 198214.7 (emmamglass/ProbioticsAndWomensHealth), a genome-scale metabolic model of Shigella flexneri 2a str. 301: 3 reactions and 8 genes.
The model file names no subsystems; reactions are grouped by the subsystem or pathway that their identifiers have in BiGG, VMH, KEGG or MetaCyc, so a group may be only a fragment of its pathway.
The model names genes by KEGG entries, such as pcay:FRD00_07775. These are probably homologs, not this organism's own genes.

- Sulfatide + H2O ⇌ Sulfate + Cerebroside + H+ in the cytosol. Sulfatide sulfohydrolase (EC 3.1.6.1, 3.1.6.8), encoded by pcay:FRD00_07775 or gim:F1728_19830 or bvo:Pan97_20010 or vir:X953_15095 or paej:H70737_17455 or pbs:Plabr_0659.
- Digalactosylceramide + H2O ⇌ beta D-Galactose + Cerebroside in the cytosol. Digalactosylceramide galactohydrolase (EC 3.2.1.22), encoded by sfl:SF4104.
- Cerebroside + 5-acetamido-3,5-dideoxy-D-glycero-beta-D-galacto-non-2-ulopyranosonate ⇌ GM4 + H2O in the cytosol. Acylneuraminyl hydrolase (EC 3.2.1.18), encoded by ooi:A6A10_02535.

Genes: pcay:FRD00_07775, gim:F1728_19830, bvo:Pan97_20010, vir:X953_15095, paej:H70737_17455, pbs:Plabr_0659, sfl:SF4104, ooi:A6A10_02535

Subsystem: Sphingolipid metabolism